1262894.0 (lanl/friendlyNets): Glycine, serine and threonine metabolism
Organism: Eubacterium sp. CAG:841
9 reactions and 5 genes.
The model file names no subsystems; reactions are grouped by the subsystem or pathway that their identifiers have in BiGG, VMH, KEGG or MetaCyc, so a group may be only a fragment of its pathway.

- ATP + L-Aspartate <-> 4-Phospho-L-aspartate + ADP in the cytosol. ATP:L-aspartate 4-phosphotransferase (EC 2.7.2.4), encoded by CDE18483.1.
- NADPH + H+ + 4-Phospho-L-aspartate -> NADP + Phosphate + L-Aspartate4-semialdehyde in the cytosol. L-Aspartate-4-semialdehyde:NADP+ oxidoreductase (phosphorylating) (EC 1.2.1.11), encoded by CDE18970.1.
- 5-10-Methylenetetrahydrofolate + H2O + Glycine <-> Tetrahydrofolate + L-Serine in the cytosol. 5,10-Methylenetetrahydrofolate:glycine hydroxymethyltransferase (EC 2.1.2.1), encoded by CDE17685.1.
- L-Serine -> Pyruvate + NH3 in the cytosol. L-serine ammonia-lyase (EC 4.2.1.13, 4.3.1.17, 4.3.1.19), encoded by CDE20154.1 and CDE20154.1.
- L-Serine + Indoleglycerol phosphate -> H2O + L-Tryptophan + Glyceraldehyde3-phosphate in the cytosol. L-serine hydro-lyase [adding 1-C-(indol-3-yl)glycerol 3-phosphate; L-tryptophan and glyceraldehyde-3-phosphate-forming] (EC 4.2.1.20), encoded by CDE18394.1.
- L-Serine + Homocysteine -> (2R)-2-azaniumyl-4-{[(2R)-2-azaniumyl-2-carboxylatoethyl]sulfanyl}butanoate + H2O in the cytosol. L-serine hydro-lyase (adding homocysteine; L-cystathionine-forming) (EC 4.2.1.22), no gene assigned.
- H2O + (2R)-2-azaniumyl-4-{[(2R)-2-azaniumyl-2-carboxylatoethyl]sulfanyl}butanoate -> NH3 + L-Cysteine + 2-Oxobutyrate in the cytosol. CYSTAGLY-RXN, no gene assigned.
- L-Homoserine + NAD -> NADH + H+ + L-Aspartate4-semialdehyde in the cytosol. L-Homoserine:NAD+ oxidoreductase (EC 1.1.1.3), no gene assigned.
- Glycine + H+ + Succinyl-CoA -> CoA + CO2 + 5-Aminolevulinate in the cytosol. Succinyl-CoA:glycine C-succinyl-transferase(decarboxylating) (EC 2.3.1.37), no gene assigned.

Genes: CDE20154.1, CDE18483.1, CDE17685.1, CDE18970.1, CDE18394.1